One subsystem of The Consensus Genome-Scale Metabolic Model of Yeast (SysBioChalmers/overflow), a genome-scale metabolic model of Saccharomyces cerevisiae S288C: 13 reactions and 5 genes.

reaction | equation | compartment | EC | gene rule | PMID
acetaldehyde condensation | 0.275896 prot_P26263 + 2 acetaldehyde -> (R)-acetoin | cytoplasm | 4.1.1.-, 4.1.1.1, 4.1.1.43, 4.1.1.74 | PDC6 [YGR087C] | 12902239
(R,R)-butanediol dehydrogenase (reversible) | 0.0770037 prot_P39714 + (R)-acetoin + H+ + NADH -> (R,R)-2,3-butanediol + NAD | cytoplasm | 1.1.1.4 | BDH1 [YAL060W] | -
(R,R)-butanediol dehydrogenase | 0.119546 prot_P39714 + (R,R)-2,3-butanediol + NAD -> (R)-acetoin + H+ + NADH | cytoplasm | 1.1.1.4 | BDH1 [YAL060W] | -
acetaldehyde condensation | 0.117807 prot_P06169 + 2 acetaldehyde -> (R)-acetoin | cytoplasm | 4.1.1.-, 4.1.1.1, 4.1.1.43, 4.1.1.74 | PDC1 [YLR044C] | 12902239
acetaldehyde condensation | 0.277384 prot_P16467 + 2 acetaldehyde -> (R)-acetoin | cytoplasm | 4.1.1.-, 4.1.1.1, 4.1.1.43, 4.1.1.74 | PDC5 [YLR134W] | 12902239
(R)-Acetoin:NAD+ oxidoreductase | 0.0661427 prot_P39713 + H+ + NADH + diacetyl -> (R)-acetoin + NAD | cytoplasm | 1.1.1.303 | BDH2 [YAL061W] | -
Acetoacetate:CoA ligase (AMP-forming) | 0.0987264 prot_standard + ATP + coenzyme A + acetoacetate -> acetoacetyl-CoA + AMP + diphosphate | cytoplasm | 6.2.1.16 | - | -
Probable diacetyl reductase [(R)-acetoin forming] 2 (EC 1.1.1.303) | 0.101446 prot_P39713 [cytoplasm] + NAD [nucleus] + (R)-acetoin [nucleus] -> H+ [cytoplasm] + diacetyl [nucleus] + NADH [nucleus] | several | 1.1.1.303 | BDH2 [YAL061W] | -
Probable diacetyl reductase [(R)-acetoin forming] 2 (EC 1.1.1.303) (reversible) | 0.0661427 prot_P39713 [cytoplasm] + H+ [cytoplasm] + diacetyl [nucleus] + NADH [nucleus] -> NAD [nucleus] + (R)-acetoin [nucleus] | several | 1.1.1.303 | BDH2 [YAL061W] | -
meso-2,3-butanediol dehydrogenase | 0.112175 prot_P39713 + NAD + meso-2,3-butanediol -> H+ + NADH + acetoin | cytoplasm | 1.1.1.- | BDH2 [YAL061W] | -
meso-2,3-butanediol dehydrogenase (reversible) | 0.101446 prot_P39713 + H+ + NADH + acetoin -> NAD + meso-2,3-butanediol | cytoplasm | 1.1.1.- | BDH2 [YAL061W] | -
meso-2,3-butanediol dehydrogenase | 0.119546 prot_P39714 + NAD + meso-2,3-butanediol -> H+ + NADH + acetoin | cytoplasm | 1.1.1.- | BDH1 [YAL060W] | -
meso-2,3-butanediol dehydrogenase (reversible) | 0.079659 prot_P39714 + H+ + NADH + acetoin -> NAD + meso-2,3-butanediol | cytoplasm | 1.1.1.- | BDH1 [YAL060W] | -

Subsystem: Butanoate metabolism